Lactobacillus salivarius strain AH4231 (Tjmoutinho/Lactobacillus): Thiamine metabolism
Organism: Ligilactobacillus salivarius
6 reactions and 5 genes.
The model file names no subsystems; reactions are grouped by the subsystem or pathway that their identifiers have in BiGG, VMH, KEGG or MetaCyc, so a group may be only a fragment of its pathway.

1. ATP:thiamine diphosphotransferase (rxn00440_c), EC 2.7.6.2
   ATP + Thiamin <=> AMP + TPP + H+  (cytosol)
   Genes: 1624__SBML_DOTGSBML_DOT__peg_._584

2. ATP:thiamin-phosphate phosphotransferase (rxn00438_c), EC 2.7.4.16
   ATP + H+ + Thiamine phosphate <=> ADP + TPP  (cytosol)
   Genes: 1624__SBML_DOTGSBML_DOT__peg_._649

3. Thiamin hydrolase (rxn01537_c), EC 3.5.99.2
   H2O + Thiamin => H+ + Toxopyrimidine + 4-Methyl-5--2-hydroxyethyl-thiazole  (cytosol)
   Genes: 1624__SBML_DOTGSBML_DOT__peg_._1502

4. ATP:4-amino-5-hydroxymethyl-2-methylpyrimidine 5-phosphotransferase (rxn02484_c), EC 2.7.1.49
   ATP + Toxopyrimidine <=> ADP + H+ + 4-Amino-5-phosphomethyl-2-methylpyrimidine  (cytosol)
   Genes: 1624__SBML_DOTGSBML_DOT__peg_._1631

5. ATP:4-amino-2-methyl-5-phosphomethylpyrimidine phosphotransferase (rxn03108_c), EC 2.7.4.7
   ATP + H+ + 4-Amino-5-phosphomethyl-2-methylpyrimidine <=> ADP + 4-Amino-2-methyl-5-diphosphomethylpyrimidine  (cytosol)
   Genes: 1624__SBML_DOTGSBML_DOT__peg_._1631

6. 1-Deoxy-D-xylulose-5-phosphate pyruvate-lyase (carboxylating) (rxn03909_c), EC 2.2.1.7
   Pyruvate + H+ + Glyceraldehyde3-phosphate => CO2 + 1-deoxy-D-xylulose5-phosphate  (cytosol)
   Genes: 1624__SBML_DOTGSBML_DOT__peg_._123